SRR9220567.asm1 (Gibbons-Lab/2021_microbiome_course_data): Transport, Outer Membrane Porin (part 1 of 2)
Organism: an organism or community that the file does not name
285 reactions and 13 genes.
The model file names no subsystems; reactions are grouped by the subsystem or pathway that their identifiers have in BiGG, VMH, KEGG or MetaCyc, so a group may be only a fragment of its pathway.

1. (R)-Propane-1,2-diol transport via diffusion (extracellular to periplasm) (12PPDRtex)
   (R)-Propane-1,2-diol [extracellular space] <-> (R)-Propane-1,2-diol [periplasm]
   Genes: k141_223_60 or k141_25_21 or k141_286_41 or k141_429_22
   MetaNetX MNXR94683

2. (S)-Propane-1,2-diol transport via diffusion (extracellular to periplasm) (12PPDStex)
   (S)-Propane-1,2-diol [extracellular space] <-> (S)-Propane-1,2-diol [periplasm]
   Genes: k141_223_60 or k141_25_21 or k141_286_41 or k141_429_22
   MetaNetX MNXR94684

3. 23cAMP transport via diffusion (extracellular to periplasm) (23CAMPtex)
   2',3'-Cyclic AMP [extracellular space] <-> 2',3'-Cyclic AMP [periplasm]
   Genes: k141_152_2 or k141_223_60 or k141_25_21 or k141_286_41 or k141_429_22
   MetaNetX MNXR94718

4. 23cCMP transport via diffusion (extracellular to periplasm) (23CCMPtex)
   2',3'-Cyclic CMP [extracellular space] <-> 2',3'-Cyclic CMP [periplasm]
   Genes: k141_152_2 or k141_223_60 or k141_25_21 or k141_286_41 or k141_429_22
   MetaNetX MNXR94720

5. 23cGMP transport via diffusion (extracellular to periplasm) (23CGMPtex)
   2',3'-Cyclic GMP [extracellular space] <-> 2',3'-Cyclic GMP [periplasm]
   Genes: k141_152_2 or k141_223_60 or k141_25_21 or k141_286_41 or k141_429_22
   MetaNetX MNXR94721

6. 23cUMP transport via diffusion (extracellular to periplasm) (23CUMPtex)
   2',3'-Cyclic UMP [extracellular space] <-> 2',3'-Cyclic UMP [periplasm]
   Genes: k141_152_2 or k141_223_60 or k141_25_21 or k141_286_41 or k141_429_22
   MetaNetX MNXR94726

7. 2,3-diaminopropionate transport via diffusion (23DAPPAtex)
   2,3-diaminopropionate [extracellular space] <-> 2,3-diaminopropionate [periplasm]
   Genes: k141_152_2 or k141_223_60 or k141_25_21 or k141_286_41 or k141_429_22
   MetaNetX MNXR94728

8. Meso-2,6-Diaminoheptanedioate transport via diffusion (extracellular to periplasm) (26DAHtex)
   Meso-2,6-Diaminoheptanedioate [extracellular space] <-> Meso-2,6-Diaminoheptanedioate [periplasm]
   Genes: k141_152_2 or k141_223_60 or k141_25_21 or k141_286_41 or k141_429_22
   MetaNetX MNXR94741

9. D Glycerate 2 phosphate transport via diffusion extracellular to periplasm (2PGtex)
   D-Glycerate 2-phosphate [extracellular space] <-> D-Glycerate 2-phosphate [periplasm]
   Genes: k141_223_60 or k141_25_21 or k141_286_41 or k141_429_22
   MetaNetX MNXR94826

10. Dihydroxyphenylacetaldehyde transport via diffusion (extracellular to periplasm) (34dhpactex)
   3,4-Dihydroxyphenylacetaldehyde [extracellular space] <-> 3,4-Dihydroxyphenylacetaldehyde [periplasm]
   Genes: k141_152_2 or k141_223_60 or k141_25_21 or k141_286_41 or k141_429_22
   MetaNetX MNXR94848

11. 3AMP transport via diffusion (extracellular to periplasm) (3AMPtex)
   3 AMP [extracellular space] <-> 3 AMP [periplasm]
   Genes: k141_152_2 or k141_223_60 or k141_25_21 or k141_286_41 or k141_429_22
   MetaNetX MNXR94857

12. 3CMP transport via diffusion (extracellular to periplasm) (3CMPtex)
   3 CMP [extracellular space] <-> 3 CMP [periplasm]
   Genes: k141_152_2 or k141_223_60 or k141_25_21 or k141_286_41 or k141_429_22
   MetaNetX MNXR94861

13. 3GMP transport via diffusion (extracellular to periplasm) (3GMPtex)
   Guanosine 3 phosphate [extracellular space] <-> Guanosine 3 phosphate [periplasm]
   Genes: k141_152_2 or k141_223_60 or k141_25_21 or k141_286_41 or k141_429_22
   MetaNetX MNXR94868

14. LalaDgluMdap (tripeptide) transport via diffusion (extracellular to periplasm) (3PEPTtex)
   L-alanine-D-glutamate-meso-2,6-diaminoheptanedioate [extracellular space] <-> L-alanine-D-glutamate-meso-2,6-diaminoheptanedioate [periplasm]
   Genes: k141_152_2 or k141_223_60 or k141_25_21 or k141_286_41 or k141_429_22
   MetaNetX MNXR94971

15. 3 Phospho D glycerate transport via diffusion extracellular to periplasm (3PGtex)
   3-Phospho-D-glycerate [extracellular space] <-> 3-Phospho-D-glycerate [periplasm]
   Genes: k141_223_60 or k141_25_21 or k141_286_41 or k141_429_22
   MetaNetX MNXR94974

16. 3UMP transport via diffusion (extracellular to periplasm) (3UMPtex)
   3 UMP [extracellular space] <-> 3 UMP [periplasm]
   Genes: k141_152_2 or k141_223_60 or k141_25_21 or k141_286_41 or k141_429_22
   MetaNetX MNXR94983

17. 3 hydroxyphenylacetic acid transport via diffusion extracellular to periplasm (3hoxpactex)
   3 Hydroxyphenylacetic acid C8H8O3 [extracellular space] <-> 3 Hydroxyphenylacetic acid C8H8O3 [periplasm]
   Genes: k141_223_60 or k141_25_21 or k141_286_41 or k141_429_22
   MetaNetX MNXR94986

18. 4-hydroxyphenylacetaldehyde transport via diffusion (extracellular to periplasm) (4HOXPACDtex)
   4-Hydroxyphenylacetaldehyde [extracellular space] <-> 4-Hydroxyphenylacetaldehyde [periplasm]
   Genes: k141_152_2 or k141_223_60 or k141_25_21 or k141_286_41 or k141_429_22
   MetaNetX MNXR95017

19. LalaDgluMdapDala (pentapeptide) transport via diffusion (extracellular to periplasm) (4PEPTtex)
   L-alanine-D-glutamate-meso-2,6-diaminoheptanedioate-D-alanine [extracellular space] <-> L-alanine-D-glutamate-meso-2,6-diaminoheptanedioate-D-alanine [periplasm]
   Genes: k141_152_2 or k141_223_60 or k141_25_21 or k141_286_41 or k141_429_22
   MetaNetX MNXR95051

20. 4 hydroxyphenylacetate transport via diffusion extracellular to periplasm (4hoxpactex)
   4 Hydroxyphenylacetic acid C8H8O3 [extracellular space] <-> 4 Hydroxyphenylacetic acid C8H8O3 [periplasm]
   Genes: k141_223_60 or k141_25_21 or k141_286_41 or k141_429_22
   Rhea 33175, 33176; MetaNetX MNXR137954

21. 5-Dehydro-D-gluconate transport via diffusion (extracellular to periplasm) (5DGLCNtex)
   5-Dehydro-D-gluconate [extracellular space] <-> 5-Dehydro-D-gluconate [periplasm]
   Genes: k141_152_2 or k141_223_60 or k141_25_21 or k141_286_41 or k141_429_22
   MetaNetX MNXR95067

22. 5-Methylthio-D-ribose transport via proton diffusion (extracellular to periplasm) (5MTRtex)
   5-Methylthio-D-ribose [extracellular space] <-> 5-Methylthio-D-ribose [periplasm]
   Genes: k141_223_60 or k141_25_21 or k141_286_41 or k141_429_22
   Rhea 34955, 34956; MetaNetX MNXR95091

23. 4-aminobutyrate transport via diffusion (extracellular to periplasm) (ABUTtex)
   4-Aminobutanoate [extracellular space] <-> 4-Aminobutanoate [periplasm]
   Genes: k141_152_2 or k141_223_60 or k141_25_21 or k141_286_41 or k141_429_22
   Rhea 35035, 35036; MetaNetX MNXR94993

24. Acetoacetate transport via diffusion (extracellular to periplasm) (ACACtex)
   Acetoacetate [extracellular space] <-> Acetoacetate [periplasm]
   Genes: k141_223_60 or k141_25_21 or k141_286_41 or k141_429_22
   Rhea 29751, 29752; MetaNetX MNXR95208

25. Acetaldehyde transport via diffusion (extracellular to periplasm) (ACALDtex)
   Acetaldehyde [extracellular space] <-> Acetaldehyde [periplasm]
   Genes: k141_152_2 or k141_223_60 or k141_25_21 or k141_286_41 or k141_429_22
   MetaNetX MNXR95212

26. N-acetyl-D-galactosamine 1-phosphate transport via diffusion (extracellular to periplasm) (ACGAL1Ptex)
   N-Acetyl-D-galactosamine 1-phosphate [extracellular space] <-> N-Acetyl-D-galactosamine 1-phosphate [periplasm]
   Genes: k141_152_2 or k141_223_60 or k141_25_21 or k141_286_41 or k141_429_22
   MetaNetX MNXR95234

27. N-acetyl-D-galactosamine transport via diffusion (extracellular to periplasm) (ACGALtex)
   N-Acetyl-D-galactosamine [extracellular space] <-> N-Acetyl-D-galactosamine [periplasm]
   Genes: k141_152_2 or k141_223_60 or k141_25_21 or k141_286_41 or k141_429_22
   MetaNetX MNXR95244

28. N-acetyl-D-glucosamine 1-phosphate transport via diffusion (extracellular to periplasm) (ACGAM1Ptex)
   N-Acetyl-D-glucosamine 1-phosphate [extracellular space] <-> N-Acetyl-D-glucosamine 1-phosphate [periplasm]
   Genes: k141_152_2 or k141_223_60 or k141_25_21 or k141_286_41 or k141_429_22
   MetaNetX MNXR95246

29. N-Acetyl-D-glucosamine transport via diffusion (extracellular to periplasm) (ACGAtex)
   N-Acetyl-D-glucosamine [extracellular space] <-> N-Acetyl-D-glucosamine [periplasm]
   Genes: k141_152_2 or k141_223_60 or k141_25_21 or k141_286_41 or k141_429_22
   MetaNetX MNXR95252

30. N-acetyl-D-mannosamine transport via diffusion (extracellular to periplasm) (ACMANAtex)
   N-Acetyl-D-mannosamine [extracellular space] <-> N-Acetyl-D-mannosamine [periplasm]
   Genes: k141_152_2 or k141_223_60 or k141_25_21 or k141_286_41 or k141_429_22
   MetaNetX MNXR95277

31. N-acetylmuramate transport via diffusion (extracellular to periplasm) (ACMUMtex)
   N-Acetylmuramate [extracellular space] -> N-Acetylmuramate [periplasm]
   Genes: k141_152_2 or k141_223_60 or k141_25_21 or k141_286_41 or k141_429_22
   MetaNetX MNXR95279

32. Cisaconitat transport via diffusion extracellular to periplasm (ACONCtex)
   Cis-Aconitate [extracellular space] <-> Cis-Aconitate [periplasm]
   Genes: k141_223_60 or k141_25_21 or k141_286_41 or k141_429_22
   MetaNetX MNXR95381

33. O-Acetyl-L-serine transport via diffusion (extracellular to periplasm) (ACSERtex)
   O-Acetyl-L-serine [extracellular space] <-> O-Acetyl-L-serine [periplasm]
   Genes: k141_152_2 or k141_223_60 or k141_25_21 or k141_286_41 or k141_429_22
   Rhea 29659, 29660; MetaNetX MNXR95416

34. Acetate transport via diffusion (extracellular to periplasm) (ACtex)
   Acetate [extracellular space] <-> Acetate [periplasm]
   Genes: k141_152_2 or k141_223_60 or k141_25_21 or k141_286_41 or k141_429_22
   Rhea 27814, 27815; MetaNetX MNXR95431

35. Adenine transport via diffusion (extracellular to periplasm) (ADEtex)
   Adenine [extracellular space] <-> Adenine [periplasm]
   Genes: k141_152_2 or k141_223_60 or k141_25_21 or k141_286_41 or k141_429_22
   MetaNetX MNXR95445

36. AEP transport via diffusion extracellular to periplasm (AEPtex)
   2-Aminoethylphosphonate [extracellular space] <-> 2-Aminoethylphosphonate [periplasm]
   Genes: k141_223_60 or k141_25_21 or k141_286_41 or k141_429_22
   MetaNetX MNXR95499

37. Agmatine transport via diffusion (extracellular to periplasm) (AGMtex)
   Agmatine [extracellular space] <-> Agmatine [periplasm]
   Genes: k141_152_2 or k141_223_60 or k141_25_21 or k141_286_41 or k141_429_22
   MetaNetX MNXR95556

38. Aminoimidazole riboside transport via diffusion extracellular to periplasm (AIRStex)
   Aminoimidazole-riboside [extracellular space] <-> Aminoimidazole-riboside [periplasm]
   Genes: k141_223_60 or k141_25_21 or k141_286_41 or k141_429_22
   MetaNetX MNXR95648

39. Alpha-ketoglutarate transport via diffusion (extracellular to periplasm) (AKGtex)
   2-Oxoglutarate [extracellular space] <-> 2-Oxoglutarate [periplasm]
   Genes: k141_152_2 or k141_223_60 or k141_25_21 or k141_286_41 or k141_429_22
   MetaNetX MNXR95663

40. D-alanyl-D-alanine (DalaDala) transport via diffusion (extracellular to periplasm) (ALAALAtex)
   D-Alanyl-D-alanine [extracellular space] <-> D-Alanyl-D-alanine [periplasm]
   Genes: k141_152_2 or k141_223_60 or k141_25_21 or k141_286_41 or k141_429_22
   MetaNetX MNXR95679

41. L-alanine transport via diffusion (extracellular to periplasm) (ALAtex)
   L-Alanine [extracellular space] <-> L-Alanine [periplasm]
   Genes: k141_152_2 or k141_223_60 or k141_25_21 or k141_286_41 or k141_429_22
   MetaNetX MNXR95706

42. Allantoin transport via diffusion (extracellular to periplasm) (ALLTNtex)
   Allantoin [extracellular space] <-> Allantoin [periplasm]
   Genes: k141_223_60 or k141_25_21 or k141_286_41 or k141_429_22
   MetaNetX MNXR95771

43. Allose transport via diffusion (extracellular to periplasm) (ALLtex)
   D-Allose [extracellular space] <-> D-Allose [periplasm]
   Genes: k141_152_2 or k141_223_60 or k141_25_21 or k141_286_41 or k141_429_22
   MetaNetX MNXR95776

44. AMP transport via diffusion (extracellular to periplasm) (AMPtex)
   AMP [extracellular space] <-> AMP [periplasm]
   Genes: k141_152_2 or k141_223_60 or k141_25_21 or k141_286_41 or k141_429_22
   MetaNetX MNXR95830

45. GlcNAc-anhMurNAc transport via diffusion (extracellular to periplasm) (ANHGMtex)
   N-Acetyl-D-glucosamine(anhydrous)N-Acetylmuramic acid [extracellular space] <-> N-Acetyl-D-glucosamine(anhydrous)N-Acetylmuramic acid [periplasm]
   Genes: k141_152_2 or k141_223_60 or k141_25_21 or k141_286_41 or k141_429_22
   MetaNetX MNXR95839

46. Arbutin transport via diffusion (extracellular to periplasm) (ARBTtex)
   Arbutin [extracellular space] -> Arbutin [periplasm]
   Genes: k141_223_60 or k141_25_21 or k141_286_41 or k141_429_22
   Rhea 35023, 35024; MetaNetX MNXR95933

47. L-arabinose transport via diffusion (extracellular to periplasm) (ARBtex)
   L-Arabinose [extracellular space] <-> L-Arabinose [periplasm]
   Genes: k141_152_2 or k141_223_60 or k141_25_21 or k141_286_41 or k141_429_22
   MetaNetX MNXR95913

48. L-arginine transport via diffusion (extracellular to periplasm) (ARGtex)
   L-Arginine [extracellular space] <-> L-Arginine [periplasm]
   Genes: k141_152_2 or k141_223_60 or k141_25_21 or k141_286_41 or k141_429_22
   Rhea 32143, 32144; MetaNetX MNXR95951

49. L-ascorbate transport via diffusion (extracellular to periplasm) (ASCBtex)
   L-Ascorbate [extracellular space] <-> L-Ascorbate [periplasm]
   Genes: k141_152_2 or k141_223_60 or k141_25_21 or k141_286_41 or k141_429_22
   MetaNetX MNXR138070

50. L-asparagine transport via diffusion (extracellular to periplasm) (ASNtex)
   L-Asparagine [extracellular space] <-> L-Asparagine [periplasm]
   Genes: k141_152_2 or k141_223_60 or k141_25_21 or k141_286_41 or k141_429_22
   MetaNetX MNXR96069

51. Arsenite transport via diffusion (extracellular to periplasm) (ASO3tex)
   Arsenite [extracellular space] <-> Arsenite [periplasm]
   Genes: k141_152_2 or k141_223_60 or k141_25_21 or k141_286_41 or k141_429_22
   MetaNetX MNXR96073

52. L-aspartate transport via diffusion (extracellular to periplasm) (ASPtex)
   L-Aspartate [extracellular space] <-> L-Aspartate [periplasm]
   Genes: k141_152_2 or k141_223_60 or k141_25_21 or k141_286_41 or k141_429_22
   MetaNetX MNXR96107

53. Beta-alanine transport via diffusion (extracellular to periplasm) (BALAtex)
   Beta-Alanine [extracellular space] <-> Beta-Alanine [periplasm]
   Genes: k141_152_2 or k141_223_60 or k141_25_21 or k141_286_41 or k141_429_22
   MetaNetX MNXR95682

54. Butanesulfonate transport via diffusion (extracellular to periplasm) (BUTSO3tex)
   Butanesulfonate [extracellular space] <-> Butanesulfonate [periplasm]
   Genes: k141_152_2 or k141_223_60 or k141_25_21 or k141_286_41 or k141_429_22
   MetaNetX MNXR96351

55. Butyrate transport via diffusion (extracellular to periplasm) (BUTtex)
   Butyrate (n-C4:0) [extracellular space] <-> Butyrate (n-C4:0) [periplasm]
   Genes: k141_152_2 or k141_223_60 or k141_25_21 or k141_286_41 or k141_429_22
   MetaNetX MNXR96352

56. Calcium (Ca+2) transport via diffusion (extracellular to periplasm) (CA2tex), EC 3.6.3.8
   Calcium [extracellular space] <-> Calcium [periplasm]
   Genes: k141_152_2 or k141_223_60 or k141_25_21 or k141_286_41 or k141_429_22
   Rhea 29671, 29672; MetaNetX MNXR96436

57. Cadmium (Cd+2) transport via diffusion (extracellular to periplasm) (CD2tex)
   Cadmium [extracellular space] <-> Cadmium [periplasm]
   Genes: k141_152_2 or k141_223_60 or k141_25_21 or k141_286_41 or k141_429_22
   Rhea 28707, 28708; MetaNetX MNXR96499

58. L-Cysteinylglycine transport via diffusion (extracellular to periplasm) (CGLYtex)
   Cys Gly [extracellular space] <-> Cys Gly [periplasm]
   Genes: k141_152_2 or k141_223_60 or k141_25_21 or k141_286_41 or k141_429_22
   MetaNetX MNXR96658

59. Choline transport via diffusion (extracellular to periplasm) (CHLtex)
   Choline [extracellular space] <-> Choline [periplasm]
   Genes: k141_152_2 or k141_223_60 or k141_25_21 or k141_286_41 or k141_429_22
   Rhea 32751, 32752; MetaNetX MNXR96693

60. Chitobiose transport via diffusion (extracellular to periplasm) (CHTBStex)
   N,N'-diacetylchitobiose [extracellular space] <-> N,N'-diacetylchitobiose [periplasm]
   Genes: k141_223_60 or k141_25_21 or k141_286_41 or k141_421_91 or k141_429_22
   MetaNetX MNXR138171

61. Citrate transport via diffusion (extracellular to periplasm) (CITtex)
   Citrate [extracellular space] <-> Citrate [periplasm]
   Genes: k141_223_60 or k141_25_21 or k141_286_41 or k141_429_22
   Rhea 33183, 33184; MetaNetX MNXR96756

62. Cellobiose transport transport via diffusion extracellular to periplasm (CLBtex)
   Cellobiose [extracellular space] <-> Cellobiose [periplasm]
   Genes: k141_223_60 or k141_25_21 or k141_286_41 or k141_429_22
   MetaNetX MNXR96760

63. Chloride (Cl-1) transport via diffusion (extracellular to periplasm) (CLtex)
   Chloride [extracellular space] <-> Chloride [periplasm]
   Genes: k141_152_2 or k141_223_60 or k141_25_21 or k141_286_41 or k141_429_22
   Rhea 29823, 29824; MetaNetX MNXR96797

64. CMP transport via diffusion (extracellular to periplasm) (CMPtex)
   CMP [extracellular space] <-> CMP [periplasm]
   Genes: k141_152_2 or k141_223_60 or k141_25_21 or k141_286_41 or k141_429_22
   MetaNetX MNXR96806

65. Chloramphenicol transport via diffusion (extracellular to periplasm) (CMtex)
   Chloramphenicol [extracellular space] <-> Chloramphenicol [periplasm]
   Genes: k141_223_60 or k141_25_21 or k141_286_41 or k141_429_22
   Rhea 35287, 35288; MetaNetX MNXR96808

66. CO2 transport via diffusion (extracellular to periplasm) (CO2tex)
   CO2 [extracellular space] <-> CO2 [periplasm]
   Genes: k141_152_2 or k141_223_60 or k141_25_21 or k141_286_41 or k141_429_22 (can also be spontaneous)
   MetaNetX MNXR96810

67. Cobalt (Co+2) transport via diffusion (extracellular to periplasm) (COBALT2tex)
   Co2+ [extracellular space] <-> Co2+ [periplasm]
   Genes: k141_152_2 or k141_223_60 or k141_25_21 or k141_286_41 or k141_429_22
   Rhea 28578, 28579; MetaNetX MNXR96821

68. L-carnitine transport via diffusion (extracellular to periplasm) (CRNtex)
   L-Carnitine [extracellular space] <-> L-Carnitine [periplasm]
   Genes: k141_152_2 or k141_223_60 or k141_25_21 or k141_286_41 or k141_429_22
   Rhea 34959, 34960; MetaNetX MNXR96906

69. Cytosine transport via diffusion (extracellular to periplasm) (CSNtex)
   Cytosine [extracellular space] <-> Cytosine [periplasm]
   Genes: k141_152_2 or k141_223_60 or k141_25_21 or k141_286_41 or k141_429_22
   MetaNetX MNXR96928

70. Copper (Cu+2) transport via diffusion (extracellular to periplasm) (CU2tex)
   Copper [extracellular space] <-> Copper [periplasm]
   Genes: k141_152_2 or k141_223_60 or k141_25_21 or k141_286_41 or k141_429_22
   Rhea 28703, 28704; MetaNetX MNXR96951

71. Copper (Cu+1) transport via diffusion (extracellular to periplasm) (CUtex)
   Cu+ [extracellular space] <-> Cu+ [periplasm]
   Genes: k141_152_2 or k141_223_60 or k141_25_21 or k141_286_41 or k141_429_22
   MetaNetX MNXR96954

72. Cyanide transport via diffusion (extracellular to periplasm) (CYANtex)
   Hydrogen cyanide [extracellular space] <-> Hydrogen cyanide [periplasm]
   Genes: k141_152_2 or k141_223_60 or k141_25_21 or k141_286_41 or k141_429_22
   MetaNetX MNXR96957

73. Cyanate transport via diffusion (extracellular to periplasm) (CYNTtex)
   Cyanate [extracellular space] <-> Cyanate [periplasm]
   Genes: k141_152_2 or k141_223_60 or k141_25_21 or k141_286_41 or k141_429_22
   MetaNetX MNXR96963

74. D-cysteine transport via diffusion (extracellular to periplasm) (CYSDtex)
   D-Cysteine [extracellular space] <-> D-Cysteine [periplasm]
   Genes: k141_152_2 or k141_223_60 or k141_25_21 or k141_286_41 or k141_429_22
   MetaNetX MNXR96997

75. L-cysteine transport via diffusion (extracellular to periplasm) (CYStex)
   L-Cysteine [extracellular space] <-> L-Cysteine [periplasm]
   Genes: k141_152_2 or k141_223_60 or k141_25_21 or k141_286_41 or k141_429_22
   Rhea 29655, 29656; MetaNetX MNXR97029

76. Cytidine transport via diffusion (extracellular to periplasm) (CYTDtex)
   Cytidine [extracellular space] <-> Cytidine [periplasm]
   Genes: k141_152_2 or k141_223_60 or k141_25_21 or k141_286_41 or k141_429_22
   MetaNetX MNXR97043

77. D-Alanine transport via diffusion (extracellular to periplasm) (DALAtex)
   D-Alanine [extracellular space] <-> D-Alanine [periplasm]
   Genes: k141_152_2 or k141_223_60 or k141_25_21 or k141_286_41 or k141_429_22
   MetaNetX MNXR95702

78. DAMP transport via diffusion (extracellular to periplasm) (DAMPtex)
   DAMP [extracellular space] <-> DAMP [periplasm]
   Genes: k141_152_2 or k141_223_60 or k141_25_21 or k141_286_41 or k141_429_22
   MetaNetX MNXR97136

79. 1,5-Diaminopentane transport via diffusion (extracellular to periplasm) (DAPtex)
   1,5-Diaminopentane [extracellular space] <-> 1,5-Diaminopentane [periplasm]
   Genes: k141_152_2 or k141_223_60 or k141_25_21 or k141_286_41 or k141_429_22
   MetaNetX MNXR97147

80. D-arabinose transport via diffusion (extracellular to periplasm) (DARBtex)
   D Arabinose [extracellular space] <-> D Arabinose [periplasm]
   Genes: k141_223_60 or k141_25_21 or k141_286_41 or k141_429_22
   MetaNetX MNXR95912

81. Decanoate transport via diffusion (extracellular to periplasm) (DCAtex)
   Decanoate (n-C10:0) [extracellular space] <-> Decanoate (n-C10:0) [periplasm]
   Genes: k141_152_2 or k141_223_60 or k141_25_21 or k141_286_41 or k141_429_22
   MetaNetX MNXR97181

82. DCMP transport via diffusion (extracellular to periplasm) (DCMPtex)
   DCMP [extracellular space] <-> DCMP [periplasm]
   Genes: k141_152_2 or k141_223_60 or k141_25_21 or k141_286_41 or k141_429_22
   MetaNetX MNXR97186

83. 2-dehydro-3-deoxy-D-gluconate transport via diffusion (extracellular to periplasm) (DDGLCNtex)
   2-Dehydro-3-deoxy-D-gluconate [extracellular space] <-> 2-Dehydro-3-deoxy-D-gluconate [periplasm]
   Genes: k141_152_2 or k141_223_60 or k141_25_21 or k141_286_41 or k141_429_22
   MetaNetX MNXR138208

84. DGMP transport via diffusion (extracellular to periplasm) (DGMPtex)
   DGMP [extracellular space] <-> DGMP [periplasm]
   Genes: k141_152_2 or k141_223_60 or k141_25_21 or k141_286_41 or k141_429_22
   MetaNetX MNXR97322

85. Deoxyguanosine transport via diffusion (extracellular to periplasm) (DGSNtex)
   Deoxyguanosine [extracellular space] <-> Deoxyguanosine [periplasm]
   Genes: k141_152_2 or k141_223_60 or k141_25_21 or k141_286_41 or k141_429_22
   MetaNetX MNXR97324

86. Dihydroxyacetone transport via diffusion (extracellular to periplasm) (DHAtex)
   Dihydroxyacetone [extracellular space] <-> Dihydroxyacetone [periplasm]
   Genes: k141_152_2 or k141_223_60 or k141_25_21 or k141_286_41 or k141_429_22
   MetaNetX MNXR97367

87. DIMP transport via diffusion (extracellular to periplasm) (DIMPtex)
   DIMP C10H12N4O7P [extracellular space] <-> DIMP C10H12N4O7P [periplasm]
   Genes: k141_152_2 or k141_223_60 or k141_25_21 or k141_286_41 or k141_429_22
   MetaNetX MNXR97463

88. Deoxyinosine transport via diffusion (extracellular to periplasm) (DINStex)
   Deoxyinosine [extracellular space] <-> Deoxyinosine [periplasm]
   Genes: k141_152_2 or k141_223_60 or k141_25_21 or k141_286_41 or k141_429_22
   MetaNetX MNXR97466

89. Dimethyl sulfoxide transport via diffusion (extracellular to periplasm) (DMSOtex)
   Dimethyl sulfoxide [extracellular space] <-> Dimethyl sulfoxide [periplasm]
   Genes: k141_152_2 or k141_223_60 or k141_25_21 or k141_286_41 or k141_429_22
   Rhea 29699, 29700; MetaNetX MNXR97533

90. Dimethyl sulfide transport via diffusion (extracellular to periplasm) (DMStex)
   Dimethyl sulfide [extracellular space] <-> Dimethyl sulfide [periplasm]
   Genes: k141_152_2 or k141_223_60 or k141_25_21 or k141_286_41 or k141_429_22
   MetaNetX MNXR97534

91. Dopamine transport via diffusion (extracellular to periplasm) (DOPAtex)
   Dopamine [extracellular space] <-> Dopamine [periplasm]
   Genes: k141_152_2 or k141_223_60 or k141_25_21 or k141_286_41 or k141_429_22
   MetaNetX MNXR97758

92. Doxorubicin transport via diffusion (extracellular to periplasm) (DOXRBCNtex)
   Doxorubicin [extracellular space] <-> Doxorubicin [periplasm]
   Genes: k141_223_60 or k141_25_21 or k141_286_41 or k141_429_22
   Rhea 35079, 35080; MetaNetX MNXR97760

93. Deoxyribose transport via diffusion extracellular to periplasm (DRIBtex)
   Deoxyribose [extracellular space] <-> Deoxyribose [periplasm]
   Genes: k141_223_60 or k141_25_21 or k141_286_41 or k141_429_22
   MetaNetX MNXR97783

94. D-serine transport via diffusion (extracellular to periplasm) (DSERtex)
   D-Serine [extracellular space] <-> D-Serine [periplasm]
   Genes: k141_152_2 or k141_223_60 or k141_25_21 or k141_286_41 or k141_429_22
   Rhea 29455, 29456; MetaNetX MNXR97799

95. DTMP transport via diffusion (extracellular to periplasm) (DTMPtex)
   DTMP [extracellular space] <-> DTMP [periplasm]
   Genes: k141_152_2 or k141_223_60 or k141_25_21 or k141_286_41 or k141_429_22
   MetaNetX MNXR97806

96. DUMP transport via diffusion (extracellular to periplasm) (DUMPtex)
   DUMP [extracellular space] <-> DUMP [periplasm]
   Genes: k141_152_2 or k141_223_60 or k141_25_21 or k141_286_41 or k141_429_22
   MetaNetX MNXR97813

97. D-xylonate transport via diffusion (extracellular) (DXYLONtex)
   D-Xylonate [extracellular space] <-> D-Xylonate [periplasm]
   Genes: k141_223_60 or k141_25_21 or k141_429_22

98. D-lactate transport via diffusion (extracellular to periplasm) (D_LACtex)
   D-Lactate [extracellular space] <-> D-Lactate [periplasm]
   Genes: k141_152_2 or k141_223_60 or k141_25_21 or k141_286_41 or k141_429_22
   MetaNetX MNXR97840

99. Ethanolamine transport via diffusion (extracellular) (ETHAtex)
   Ethanolamine [extracellular space] <-> Ethanolamine [periplasm]
   Genes: k141_152_2 or k141_223_60 or k141_25_21 or k141_286_41 or k141_429_22
   Rhea 32747, 32748; MetaNetX MNXR97974

100. Ethanesulfonate transport via diffusion (extracellular to periplasm) (ETHSO3tex)
   Ethanesulfonate [extracellular space] <-> Ethanesulfonate [periplasm]
   Genes: k141_152_2 or k141_223_60 or k141_25_21 or k141_286_41 or k141_429_22
   MetaNetX MNXR97978

101. Ethanol transport via diffusion (extracellular to periplasm) (ETOHtex)
   Ethanol [extracellular space] <-> Ethanol [periplasm]
   Genes: k141_152_2 or k141_223_60 or k141_25_21 or k141_286_41 or k141_429_22
   Rhea 35267, 35268; MetaNetX MNXR97980

102. Fructose 6-phosphate transport via diffusion (extracellular to periplasm) (F6Ptex)
   D-Fructose 6-phosphate [extracellular space] <-> D-Fructose 6-phosphate [periplasm]
   Genes: k141_152_2 or k141_223_60 or k141_25_21 or k141_286_41 or k141_429_22
   MetaNetX MNXR99076

103. Formaldehyde transport via diffusion (extracellular to periplasm) (FALDtex)
   Formaldehyde [extracellular space] <-> Formaldehyde [periplasm]
   Genes: k141_152_2 or k141_223_60 or k141_25_21 or k141_286_41 or k141_429_22
   MetaNetX MNXR99238

104. Iron (II) transport via diffusion (extracellular to periplasm) (FE2tex)
   Fe2+ [extracellular space] <-> Fe2+ [periplasm]
   Genes: k141_143_71 or k141_152_2 or k141_223_60 or k141_25_21 or k141_286_41 or k141_429_22
   Rhea 28486, 28487; MetaNetX MNXR99505

105. Iron (III) transport via diffusion (extracellular to periplasm) (FE3tex)
   Iron (Fe3+) [extracellular space] <-> Iron (Fe3+) [periplasm]
   Genes: k141_152_2 or k141_223_60 or k141_25_21 or k141_286_41 or k141_429_22
   Rhea 34971, 34972; MetaNetX MNXR99522

106. Formamide transport via diffusion extracellular to periplasm (FOAMtex)
   Formamide [extracellular space] <-> Formamide [periplasm]
   Genes: k141_223_60 or k141_25_21 or k141_286_41 or k141_429_22
   MetaNetX MNXR99611

107. Formate transport via diffusion (extracellular to periplasm) (FORtex)
   Formate [extracellular space] <-> Formate [periplasm]
   Genes: k141_152_2 or k141_223_60 or k141_25_21 or k141_286_41 or k141_429_22
   Rhea 29679, 29680; MetaNetX MNXR99620

108. Fructoselysine transporter via diffusion (extracellular) (FRULYStex)
   Fructoselysine [extracellular space] <-> Fructoselysine [periplasm]
   Genes: k141_152_2 or k141_223_60 or k141_25_21 or k141_286_41 or k141_429_22
   Rhea 28454, 28455; MetaNetX MNXR99657

109. D-fructuronate transport via diffusion (extracellular) (FRUURtex)
   D-Fructuronate [extracellular space] <-> D-Fructuronate [periplasm]
   Genes: k141_152_2 or k141_223_60 or k141_25_21 or k141_286_41 or k141_429_22
   MetaNetX MNXR99659

110. D-fructose transport via diffusion (extracellular to periplasm) (FRUtex)
   D-Fructose [extracellular space] <-> D-Fructose [periplasm]
   Genes: k141_152_2 or k141_223_60 or k141_25_21 or k141_286_41 or k141_429_22
   MetaNetX MNXR99663

111. L-fucose transport via diffusion (extracellular to periplasm) (FUCtex)
   L-Fucose [extracellular space] <-> L-Fucose [periplasm]
   Genes: k141_152_2 or k141_223_60 or k141_25_21 or k141_286_41 or k141_429_22
   MetaNetX MNXR99704

112. Fumarate transport via diffusion (extracellular to periplasm) (FUMtex)
   Fumarate [extracellular space] <-> Fumarate [periplasm]
   Genes: k141_152_2 or k141_223_60 or k141_25_21 or k141_286_41 or k141_429_22
   MetaNetX MNXR99715

113. Fusidic acid transport via diffusion (extracellular to periplasm) (FUSAtex)
   Fusidic acid [extracellular space] <-> Fusidic acid [periplasm]
   Genes: k141_223_60 or k141_25_21 or k141_286_41 or k141_429_22
   Rhea 35103, 35104; MetaNetX MNXR99717

114. D-glucose 1-phosphate transport via diffusion (G1Ptex)
   D-Glucose 1-phosphate [extracellular space] <-> D-Glucose 1-phosphate [periplasm]
   Genes: k141_152_2 or k141_223_60 or k141_25_21 or k141_286_41 or k141_429_22
   MetaNetX MNXR99849

115. Glycero-3-phosphocholine transport via diffusion (extracellular to periplasm) (G3PCtex)
   Sn-Glycero-3-phosphocholine [extracellular space] <-> Sn-Glycero-3-phosphocholine [periplasm]
   Genes: k141_152_2 or k141_223_60 or k141_25_21 or k141_286_41 or k141_429_22
   Rhea 32911, 32912; MetaNetX MNXR99874

116. Glycero-3-phosphoethanolamine transport via diffusion (extracellular to periplasm) (G3PEtex)
   Sn-Glycero-3-phosphoethanolamine [extracellular space] <-> Sn-Glycero-3-phosphoethanolamine [periplasm]
   Genes: k141_152_2 or k141_223_60 or k141_25_21 or k141_286_41 or k141_429_22
   MetaNetX MNXR99884

117. Glycerophoglycerol transport via diffusion (extracellular to periplasm) (G3PGtex)
   Glycerophosphoglycerol [extracellular space] <-> Glycerophosphoglycerol [periplasm]
   Genes: k141_152_2 or k141_223_60 or k141_25_21 or k141_286_41 or k141_429_22
   MetaNetX MNXR99886

118. Glycero-3-phospho-1-inositol transport via diffusion (extracellular to periplasm) (G3PItex)
   Sn-Glycero-3-phospho-1-inositol [extracellular space] <-> Sn-Glycero-3-phospho-1-inositol [periplasm]
   Genes: k141_152_2 or k141_223_60 or k141_25_21 or k141_286_41 or k141_429_22
   Rhea 32915, 32916; MetaNetX MNXR99888

119. Glycerophosphserine transport via diffusion (extracellular to periplasm) (G3PStex)
   Glycerophosphoserine [extracellular space] <-> Glycerophosphoserine [periplasm]
   Genes: k141_152_2 or k141_223_60 or k141_25_21 or k141_286_41 or k141_429_22
   MetaNetX MNXR99893

120. Glucose 6-phosphate transport via diffusion (extracellular to periplasm) (G6Ptex)
   D-Glucose 6-phosphate [extracellular space] <-> D-Glucose 6-phosphate [periplasm]
   Genes: k141_152_2 or k141_223_60 or k141_25_21 or k141_286_41 or k141_429_22
   MetaNetX MNXR99915

121. D-galactose 1-phosphate transport via diffusion (extracellular to periplasm) (GAL1Ptex)
   Alpha-D-Galactose 1-phosphate [extracellular space] <-> Alpha-D-Galactose 1-phosphate [periplasm]
   Genes: k141_152_2 or k141_223_60 or k141_25_21 or k141_286_41 or k141_429_22
   MetaNetX MNXR99923

122. D Galactosamine transport transport via diffusion extracellular to periplasm (GALAMtex)
   D Galactosamine C6H13NO5 [extracellular space] <-> D Galactosamine C6H13NO5 [periplasm]
   Genes: k141_223_60 or k141_25_21 or k141_286_41 or k141_429_22
   MetaNetX MNXR99933

123. Beta D-galactose transport via diffusion (extracellular to periplasm) (GALBDtex)
   Beta D-Galactose [extracellular space] <-> Beta D-Galactose [periplasm]
   Genes: k141_152_2 or k141_223_60 or k141_25_21 or k141_286_41 or k141_429_22
   MetaNetX MNXR99953

124. L-galactonate transport via diffusion (extracellular to periplasm) (GALCTNLtex)
   L-Galactonate [extracellular space] <-> L-Galactonate [periplasm]
   Genes: k141_152_2 or k141_223_60 or k141_25_21 or k141_286_41 or k141_429_22
   MetaNetX MNXR99959

125. D-galactonate transport via diffusion (extracellular to periplasm) (GALCTNtex)
   D-Galactonate [extracellular space] <-> D-Galactonate [periplasm]
   Genes: k141_152_2 or k141_223_60 or k141_25_21 or k141_286_41 or k141_429_22
   MetaNetX MNXR99961

126. D-galactarte transport via diffusion (extracellular to periplasm) (GALCTtex)
   D-Galactarate [extracellular space] <-> D-Galactarate [periplasm]
   Genes: k141_152_2 or k141_223_60 or k141_25_21 or k141_286_41 or k141_429_22
   Rhea 28478, 28479; MetaNetX MNXR99963

127. Galactitol transport via diffusion (extracellular to periplasm) (GALTtex)
   Galactitol [extracellular space] <-> Galactitol [periplasm]
   Genes: k141_152_2 or k141_223_60 or k141_25_21 or k141_286_41 or k141_429_22
   Rhea 33143, 33144; MetaNetX MNXR100019

128. D-galacturonate transport via diffusion (extracellular to periplasm) (GALURtex)
   D-Galacturonate [extracellular space] <-> D-Galacturonate [periplasm]
   Genes: k141_152_2 or k141_223_60 or k141_25_21 or k141_286_41 or k141_429_22
   MetaNetX MNXR100021

129. D-galactose transport via diffusion (extracellular to periplasm) (GALtex)
   D-Galactose [extracellular space] <-> D-Galactose [periplasm]
   Genes: k141_152_2 or k141_223_60 or k141_25_21 or k141_286_41 or k141_429_22
   Rhea 34915, 34916; MetaNetX MNXR100025

130. D-glucosamine 6-phosphate transport via diffusion (extracellular to periplasm) (GAMAN6Ptex)
   D-Glucosamine 6-phosphate [extracellular space] <-> D-Glucosamine 6-phosphate [periplasm]
   Genes: k141_152_2 or k141_223_60 or k141_25_21 or k141_286_41 or k141_429_22
   MetaNetX MNXR100031

131. D-glucosamine transport via diffusion (extracellular to periplasm) (GAMtex)
   D-Glucosamine [extracellular space] <-> D-Glucosamine [periplasm]
   Genes: k141_152_2 or k141_223_60 or k141_25_21 or k141_286_41 or k141_429_22
   MetaNetX MNXR100035

132. Gamma-butyrobetaine transport via diffusion (extracellular to periplasm) (GBBTNtex)
   Gamma-butyrobetaine [extracellular space] <-> Gamma-butyrobetaine [periplasm]
   Genes: k141_223_60 or k141_25_21 or k141_286_41 or k141_429_22
   Rhea 32835, 32836; MetaNetX MNXR100053

133. GDP transport via diffusion (extracellular to periplasm) (GDPtex)
   GDP [extracellular space] <-> GDP [periplasm]
   Genes: k141_152_2 or k141_223_60 or k141_25_21 or k141_286_41 or k141_429_22
   MetaNetX MNXR100096

134. D-gluconate transport via diffusion (extracellular to periplasm) (GLCNtex)
   D-Gluconate [extracellular space] <-> D-Gluconate [periplasm]
   Genes: k141_152_2 or k141_223_60 or k141_25_21 or k141_286_41 or k141_429_22
   MetaNetX MNXR100210

135. D-glucarate transport via diffusion (extracellular to periplasm) (GLCRtex)
   D-Glucarate [extracellular space] <-> D-Glucarate [periplasm]
   Genes: k141_152_2 or k141_223_60 or k141_25_21 or k141_286_41 or k141_429_22
   Rhea 28474, 28475; MetaNetX MNXR100222

136. D-glucuronate 1-phosphate transport via diffusion (extracellular to periplasm) (GLCUR1Ptex)
   D-Glucuronate 1-phosphate [extracellular space] <-> D-Glucuronate 1-phosphate [periplasm]
   Genes: k141_152_2 or k141_223_60 or k141_25_21 or k141_286_41 or k141_429_22
   MetaNetX MNXR100231

137. D-glucuronat transport via diffusion (extracellular to periplasm) (GLCURtex)
   D-Glucuronate [extracellular space] <-> D-Glucuronate [periplasm]
   Genes: k141_152_2 or k141_223_60 or k141_25_21 or k141_286_41 or k141_429_22
   MetaNetX MNXR100235

138. Glucose transport via diffusion (extracellular to periplasm) (GLCtex)
   D-Glucose [extracellular space] <-> D-Glucose [periplasm]
   Genes: k141_223_60 or k141_25_21 or k141_286_41 or k141_429_22
   MetaNetX MNXR100188

139. L-glutamine transport via diffusion (extracellular to periplasm) (GLNtex)
   L-Glutamine [extracellular space] <-> L-Glutamine [periplasm]
   Genes: k141_152_2 or k141_223_60 or k141_25_21 or k141_286_41 or k141_429_22
   MetaNetX MNXR100259

140. L-glutamate transport via diffusion (extracellular to periplasm) (GLUtex)
   L-Glutamate [extracellular space] <-> L-Glutamate [periplasm]
   Genes: k141_152_2 or k141_223_60 or k141_25_21 or k141_286_41 or k141_429_22
   MetaNetX MNXR100301

141. Glyceraldehyde transport via diffusion (extracellular to periplasm) (GLYALDtex)
   D-Glyceraldehyde [extracellular space] <-> D-Glyceraldehyde [periplasm]
   Genes: k141_152_2 or k141_223_60 or k141_25_21 or k141_286_41 or k141_429_22
   MetaNetX MNXR100311